Phenylalanine, tyrosine and tryptophan biosynthesis in Firmicutes bacterium CAG:552
Subsystem of 1263029.0 (lanl/friendlyNets), a genome-scale metabolic model of Firmicutes bacterium CAG:552. It holds 10 reactions and 6 genes.
The model file names no subsystems; reactions are grouped by the subsystem or pathway that their identifiers have in BiGG, VMH, KEGG or MetaCyc, so a group may be only a fragment of its pathway.

reaction | equation | compartment | EC | gene rule | PMID
Shikimate:NADP+ 3-oxidoreductase | Shikimate + NADP <=> 3-Dehydroshikimate + NADPH + H+ | cytosol | 1.1.1.25, 1.1.1.282 | CDB25975.1 | -
Phosphoenolpyruvate:D-erythrose-4-phosphate C-(1-carboxyvinyl)transferase (phosphate hydrolysing, 2-carboxy-2-oxoethyl-forming) | H2O + Phosphoenolpyruvate + D-Erythrose4-phosphate => Phosphate + DAHP | cytosol | 2.5.1.54, 4.1.2.15 | CDB25680.1 | -
2-Dehydro-3-deoxy-D-arabino-heptonate 7-phosphate phosphate-lyase (cyclyzing) | DAHP => 5-Dehydroquinate + Phosphate | cytosol | 4.2.3.4 | CDB25979.1 | -
3-Dehydroquinate hydro-lyase | 5-Dehydroquinate => H2O + 3-Dehydroshikimate | cytosol | 4.2.1.10 | CDB25973.1 | -
ATP:shikimate 3-phosphotransferase | ATP + Shikimate => ADP + H+ + 3-phosphoshikimate | cytosol | 2.7.1.71 | - | -
Phosphoenolpyruvate:3-phosphoshikimate 5-O-(1-carboxyvinyl)-transferase | 3-phosphoshikimate + Phosphoenolpyruvate <=> Phosphate + 5-O--1-Carboxyvinyl-3-phosphoshikimate | cytosol | 2.5.1.19 | CDB25977.1 | -
5-O-(1-Carboxyvinyl)-3-phosphoshikimate phosphate-lyase (chorismate-forming) | 5-O--1-Carboxyvinyl-3-phosphoshikimate => Chorismate + Phosphate | cytosol | 4.2.3.5 | CDB25981.1 | -
Chorismate pyruvatemutase | Chorismate => Prephenate | cytosol | 5.4.99.5 | - | -
Prephenate:NAD+ oxidoreductase(decarboxylating) | Prephenate + NAD => p-hydroxyphenylpyruvate + NADH + CO2 | cytosol | 1.3.1.12 | CDB25977.1 | -
prephenate hydro-lyase (decarboxylating; phenylpyruvate-forming) | H+ + Prephenate => H2O + CO2 + Phenylpyruvate | cytosol | 4.2.1.51, 4.2.1.91 | - | -